Pyruvate metabolism in Gardnerella vaginalis
Subsystem of 2702.488 (emmamglass/bacterialvaginosis_interactions), a genome-scale metabolic model of Gardnerella vaginalis. It holds 4 reactions and 4 genes.
The model file names no subsystems; reactions are grouped by the subsystem or pathway that their identifiers have in BiGG, VMH, KEGG or MetaCyc, so a group may be only a fragment of its pathway.
The model names genes by KEGG entries, such as gvg:HMPREF0421_20976. These are probably homologs, not this organism's own genes.

1. NTP:pyruvate O2-phosphotransferase, EC 2.7.1.40
   NTP + Pyruvate ⇌ NDP + Phosphoenolpyruvate + H+  (cytosol)
   Genes: gvg:HMPREF0421_20976

2. Phosphoenolpyruvate Carboxylase, EC 4.1.1.31
   H2O + CO2 + Phosphoenolpyruvate ⇌ Phosphate + Oxaloacetate + H+  (cytosol)
   Genes: gvg:HMPREF0421_20155

3. Pyruvate Formate Lyase, EC 2.3.1.54
   CoA + Pyruvate ⇌ Acetyl-CoA + Formate  (cytosol)
   Genes: gvg:HMPREF0421_20633

4. Glyoxalase Ii, EC 3.1.2.6
   (R)-S-Lactoylglutathione + H2O ⇌ D-Lactate + GSH + H+  (cytosol)
   Genes: ptt:VY86_02615

Genes: gvg:HMPREF0421_20976, gvg:HMPREF0421_20633, ptt:VY86_02615, gvg:HMPREF0421_20155